# Biosynthesis of secondary metabolites - Escherichia coli APEC O78 (APEC) (part 1 of 3)
KEGG pathway ecoa01110
Organism: Escherichia coli APEC O78 (APEC) (Prokaryotes > Bacteria > Enterobacteria > Escherichia)
The steps and any description are KEGG's general ones. This genome's genes are matched to them by orthology.
Class: Pathway map

Heme biosynthesis, plants and bacteria, glutamate => heme (module M00121, complete in this genome):
1) L-Glutamate <=> L-Glutamyl-tRNA(Glu). tRNA(Glu) + L-Glutamate + ATP <=> L-Glutamyl-tRNA(Glu) + Diphosphate + AMP (R05578, EC 6.1.1.17). Catalysed by glutamyl-tRNA synthetase: APECO78_15745.
2) L-Glutamyl-tRNA(Glu) <=> (S)-4-Amino-5-oxopentanoate. L-Glutamyl-tRNA(Glu) + NADPH + H+ <=> (S)-4-Amino-5-oxopentanoate + tRNA(Glu) + NADP+ (R04109, EC 1.2.1.70). Catalysed by glutamyl-tRNA reductase: hemA (APECO78_09925).
3) (S)-4-Amino-5-oxopentanoate <=> 5-Aminolevulinate. 5-Aminolevulinate <=> (S)-4-Amino-5-oxopentanoate (R02272, EC 5.4.3.8). Catalysed by glutamate-1-semialdehyde 2,1-aminomutase: APECO78_04210.
4) 5-Aminolevulinate <=> Porphobilinogen. 2 5-Aminolevulinate <=> Porphobilinogen + 2 H2O (R00036, EC 4.2.1.24). Catalysed by porphobilinogen synthase: APECO78_05350.
5) Porphobilinogen <=> Hydroxymethylbilane. 4 Porphobilinogen + H2O <=> Hydroxymethylbilane + 4 Ammonia (R00084, EC 2.5.1.61). Catalysed by hydroxymethylbilane synthase: hemC (APECO78_22855).
6) Hydroxymethylbilane <=> Uroporphyrinogen III. Hydroxymethylbilane <=> Uroporphyrinogen III + H2O (R03165, EC 4.2.1.75). Catalysed by uroporphyrinogen-III synthase: hemD (APECO78_22850).
7) Uroporphyrinogen III <=> Coproporphyrinogen III. Uroporphyrinogen III <=> Coproporphyrinogen III + 4 CO2 (R03197, EC 4.1.1.37). Catalysed by uroporphyrinogen decarboxylase: APECO78_00750.
8) Coproporphyrinogen III <=> Protoporphyrinogen IX. Coproporphyrinogen III + Oxygen <=> Protoporphyrinogen IX + 2 CO2 + 2 H2O (R03220, EC 1.3.3.3). Catalysed by coproporphyrinogen III oxidase: APECO78_15910. Alternatively: Coproporphyrinogen III + 2 S-Adenosyl-L-methionine <=> Protoporphyrinogen IX + 2 CO2 + 2 L-Methionine + 2 5'-Deoxyadenosine (R06895, EC 1.3.98.3). Catalysed by oxygen-independent coproporphyrinogen III oxidase: APECO78_00065.
9) Protoporphyrinogen IX <=> Protoporphyrin. Protoporphyrinogen IX + 3 Quinone <=> Protoporphyrin + 3 Hydroquinone (R09489, EC 1.3.5.3). Catalysed by menaquinone-dependent protoporphyrinogen oxidase: APECO78_23070.
10) Protoporphyrin <=> Heme. Protoporphyrin + Fe2+ <=> Heme + 2 H+ (R00310, EC 4.98.1.1). Catalysed by protoporphyrin/coproporphyrin ferrochelatase: hemH (APECO78_05895).

Valine/isoleucine biosynthesis, pyruvate => valine / 2-oxobutanoate => isoleucine (module M00019, complete in this genome):
1) Pyruvate <=> (S)-2-Acetolactate. (S)-2-Acetolactate + CO2 <=> 2 Pyruvate (R00226, EC 2.2.1.6). Catalysed by acetolactate synthase I/II/III large subunit: APECO78_03840, APECO78_22210, APECO78_22685; acetolactate synthase I/III small subunit: ilvH (APECO78_03845), APECO78_22205; acetolactate synthase II small subunit: APECO78_22690.
2) (S)-2-Acetolactate <=> 3-Hydroxy-3-methyl-2-oxobutanoic acid (R05071, EC 1.1.1.86). Catalysed by ketol-acid reductoisomerase: APECO78_22715.
3) 3-Hydroxy-3-methyl-2-oxobutanoic acid <=> (R)-2,3-Dihydroxy-3-methylbutanoate. (R)-2,3-Dihydroxy-3-methylbutanoate + NADP+ <=> 3-Hydroxy-3-methyl-2-oxobutanoic acid + NADPH + H+ (R04440, EC 1.1.1.86). Catalysed by ketol-acid reductoisomerase: APECO78_22715.
* Alternative to steps 2-3: (S)-2-Acetolactate => (R)-2,3-Dihydroxy-3-methylbutanoate. (R)-2,3-Dihydroxy-3-methylbutanoate + NADP+ <=> (S)-2-Acetolactate + NADPH + H+ (R04439, EC 1.1.1.86). Catalysed by ketol-acid reductoisomerase: APECO78_22715.
4) (R)-2,3-Dihydroxy-3-methylbutanoate <=> 3-Methyl-2-oxobutanoic acid. (R)-2,3-Dihydroxy-3-methylbutanoate <=> 3-Methyl-2-oxobutanoic acid + H2O (R04441, EC 4.2.1.9). Catalysed by dihydroxy-acid dehydratase: APECO78_22700.
5) 3-Methyl-2-oxobutanoic acid <=> L-Valine. L-Valine + 2-Oxoglutarate <=> 3-Methyl-2-oxobutanoic acid + L-Glutamate (R01214, EC 2.6.1.42). Catalysed by branched-chain amino acid aminotransferase: APECO78_22695.
6) New starting compound: 2-Oxobutanoate <=> (S)-2-Aceto-2-hydroxybutanoate. Pyruvate + 2-Oxobutanoate <=> (S)-2-Aceto-2-hydroxybutanoate + CO2 (R08648, EC 2.2.1.6). Catalysed by acetolactate synthase I/II/III large subunit: APECO78_03840, APECO78_22210, APECO78_22685; acetolactate synthase I/III small subunit: ilvH, APECO78_22205; acetolactate synthase II small subunit: APECO78_22690.
7) (S)-2-Aceto-2-hydroxybutanoate <=> (R)-3-Hydroxy-3-methyl-2-oxopentanoate (R05069, EC 1.1.1.86). Catalysed by ketol-acid reductoisomerase: APECO78_22715.
8) (R)-3-Hydroxy-3-methyl-2-oxopentanoate <=> (R)-2,3-Dihydroxy-3-methylpentanoate. (R)-2,3-Dihydroxy-3-methylpentanoate + NADP+ <=> (R)-3-Hydroxy-3-methyl-2-oxopentanoate + NADPH + H+ (R05068, EC 1.1.1.86). Catalysed by ketol-acid reductoisomerase: APECO78_22715.
9) (R)-2,3-Dihydroxy-3-methylpentanoate <=> (S)-3-Methyl-2-oxopentanoic acid. (R)-2,3-Dihydroxy-3-methylpentanoate <=> (S)-3-Methyl-2-oxopentanoic acid + H2O (R05070, EC 4.2.1.9). Catalysed by dihydroxy-acid dehydratase: APECO78_22700.
10) (S)-3-Methyl-2-oxopentanoic acid <=> L-Isoleucine. L-Isoleucine + 2-Oxoglutarate <=> (S)-3-Methyl-2-oxopentanoic acid + L-Glutamate (R02199, EC 2.6.1.42). Catalysed by branched-chain amino acid aminotransferase: APECO78_22695.

Histidine biosynthesis, PRPP => histidine (module M00026, complete in this genome):
1) 5-Phospho-alpha-D-ribose 1-diphosphate <=> 1-(5-Phospho-D-ribosyl)-ATP. 1-(5-Phospho-D-ribosyl)-ATP + Diphosphate <=> ATP + 5-Phospho-alpha-D-ribose 1-diphosphate (R01071, EC 2.4.2.17). Catalysed by ATP phosphoribosyltransferase: hisG (APECO78_13830).
2) 1-(5-Phospho-D-ribosyl)-ATP <=> Phosphoribosyl-AMP. 1-(5-Phospho-D-ribosyl)-ATP + H2O <=> Phosphoribosyl-AMP + Diphosphate (R04035, EC 3.6.1.31). Catalysed by phosphoribosyl-AMP cyclohydrolase / phosphoribosyl-ATP pyrophosphohydrolase: APECO78_13865.
3) Phosphoribosyl-AMP <=> 5-(5-Phospho-D-ribosylaminoformimino)-1-(5-phosphoribosyl)-imidazole-4-carboxamide. Phosphoribosyl-AMP + H2O <=> 5-(5-Phospho-D-ribosylaminoformimino)-1-(5-phosphoribosyl)-imidazole-4-carboxamide (R04037, EC 3.5.4.19). Catalysed by phosphoribosyl-AMP cyclohydrolase / phosphoribosyl-ATP pyrophosphohydrolase: APECO78_13865.
4) 5-(5-Phospho-D-ribosylaminoformimino)-1-(5-phosphoribosyl)-imidazole-4-carboxamide <=> N-(5'-Phospho-D-1'-ribulosylformimino)-5-amino-1-(5''-phospho-D-ribosyl)-4-imidazolecarboxamide (R04640, EC 5.3.1.16). Catalysed by phosphoribosylformimino-5-aminoimidazole carboxamide ribotide isomerase: APECO78_13855.
5) N-(5'-Phospho-D-1'-ribulosylformimino)-5-amino-1-(5''-phospho-D-ribosyl)-4-imidazolecarboxamide <=> D-erythro-1-(Imidazol-4-yl)glycerol 3-phosphate. N-(5'-Phospho-D-1'-ribulosylformimino)-5-amino-1-(5''-phospho-D-ribosyl)-4-imidazolecarboxamide + L-Glutamine <=> D-erythro-1-(Imidazol-4-yl)glycerol 3-phosphate + 1-(5'-Phosphoribosyl)-5-amino-4-imidazolecarboxamide + L-Glutamate (R04558, EC 4.3.2.10). Catalysed by imidazole glycerol-phosphate synthase subunit HisF: APECO78_13860; imidazole glycerol-phosphate synthase subunit HisH: hisH (APECO78_13850).
6) D-erythro-1-(Imidazol-4-yl)glycerol 3-phosphate <=> 3-(Imidazol-4-yl)-2-oxopropyl phosphate. D-erythro-1-(Imidazol-4-yl)glycerol 3-phosphate <=> 3-(Imidazol-4-yl)-2-oxopropyl phosphate + H2O (R03457, EC 4.2.1.19). Catalysed by imidazoleglycerol-phosphate dehydratase / histidinol-phosphatase: APECO78_13845.
7) 3-(Imidazol-4-yl)-2-oxopropyl phosphate <=> L-Histidinol phosphate. L-Histidinol phosphate + 2-Oxoglutarate <=> 3-(Imidazol-4-yl)-2-oxopropyl phosphate + L-Glutamate (R03243, EC 2.6.1.9). Catalysed by histidinol-phosphate aminotransferase: APECO78_13840.
8) L-Histidinol phosphate <=> L-Histidinol. L-Histidinol phosphate + H2O <=> L-Histidinol + Orthophosphate (R03013, EC 3.1.3.15). Catalysed by imidazoleglycerol-phosphate dehydratase / histidinol-phosphatase: APECO78_13845.
9) L-Histidinol <=> L-Histidinal. L-Histidinol + NAD+ <=> L-Histidinal + NADH + H+ (R03012, EC 1.1.1.23). Catalysed by histidinol dehydrogenase: hisD (APECO78_13835).
10) L-Histidinal <=> L-Histidine. L-Histidinal + H2O + NAD+ <=> L-Histidine + NADH + H+ (R01163, EC 1.1.1.23). Catalysed by histidinol dehydrogenase: hisD.

Riboflavin biosynthesis, plants and bacteria, GTP => riboflavin/FMN/FAD (module M00125, complete in this genome):
1) GTP <=> 2,5-Diamino-6-(5-phospho-D-ribosylamino)pyrimidin-4(3H)-one. GTP + 4 H2O <=> Formate + 2,5-Diamino-6-(5-phospho-D-ribosylamino)pyrimidin-4(3H)-one + 2 Orthophosphate (R00425, EC 3.5.4.25). Catalysed by GTP cyclohydrolase II: APECO78_10255.
2) 2,5-Diamino-6-(5-phospho-D-ribosylamino)pyrimidin-4(3H)-one <=> 5-Amino-6-(5'-phosphoribosylamino)uracil. 2,5-Diamino-6-(5-phospho-D-ribosylamino)pyrimidin-4(3H)-one + H2O <=> 5-Amino-6-(5'-phosphoribosylamino)uracil + Ammonia (R03459, EC 3.5.4.26). Catalysed by diaminohydroxyphosphoribosylaminopyrimidine deaminase / 5-amino-6-(5-phosphoribosylamino)uracil reductase: ribD (APECO78_05580).
3) 5-Amino-6-(5'-phosphoribosylamino)uracil <=> 5-Amino-6-(5'-phospho-D-ribitylamino)uracil. 5-Amino-6-(5'-phospho-D-ribitylamino)uracil + NADP+ <=> 5-Amino-6-(5'-phosphoribosylamino)uracil + NADPH + H+ (R03458, EC 1.1.1.193). Catalysed by diaminohydroxyphosphoribosylaminopyrimidine deaminase / 5-amino-6-(5-phosphoribosylamino)uracil reductase: ribD.
4) 5-Amino-6-(5'-phospho-D-ribitylamino)uracil <=> 5-Amino-6-(1-D-ribitylamino)uracil. 5-Amino-6-(5'-phospho-D-ribitylamino)uracil + H2O <=> 5-Amino-6-(1-D-ribitylamino)uracil + Orthophosphate (R07280, EC 3.1.3.104). Catalysed by FMN hydrolase / 5-amino-6-(5-phospho-D-ribitylamino)uracil phosphatase: APECO78_07890; FMN hydrolase / 5-amino-6-(5-phospho-D-ribitylamino)uracil phosphatase: APECO78_22895.
5) New starting compound: D-Ribulose 5-phosphate <=> L-3,4-Dihydroxybutan-2-one 4-phosphate. D-Ribulose 5-phosphate <=> L-3,4-Dihydroxybutan-2-one 4-phosphate + Formate (R07281, EC 4.1.99.12). Catalysed by 3,4-dihydroxy 2-butanone 4-phosphate synthase: APECO78_19025.
6) 5-Amino-6-(1-D-ribitylamino)uracil + L-3,4-Dihydroxybutan-2-one 4-phosphate <=> 6,7-Dimethyl-8-(D-ribityl)lumazine. 5-Amino-6-(1-D-ribitylamino)uracil + L-3,4-Dihydroxybutan-2-one 4-phosphate <=> 6,7-Dimethyl-8-(D-ribityl)lumazine + 2 H2O + Orthophosphate (R04457, EC 2.5.1.78). Catalysed by 6,7-dimethyl-8-ribityllumazine synthase: APECO78_05585.
7) 6,7-Dimethyl-8-(D-ribityl)lumazine <=> Riboflavin. 2 6,7-Dimethyl-8-(D-ribityl)lumazine <=> Riboflavin + 5-Amino-6-(1-D-ribitylamino)uracil (R00066, EC 2.5.1.9). Catalysed by riboflavin synthase: APECO78_12135.
8) Riboflavin <=> FMN. ATP + Riboflavin <=> ADP + FMN (R00549, EC 2.7.1.26). Catalysed by riboflavin kinase / FMN adenylyltransferase: APECO78_03585.
9) FMN <=> FAD. ATP + FMN <=> Diphosphate + FAD (R00161, EC 2.7.7.2). Catalysed by riboflavin kinase / FMN adenylyltransferase: APECO78_03585.

Menaquinone biosynthesis, chorismate (+ polyprenyl-PP) => menaquinol (module M00116, complete in this genome):
1) Chorismate <=> Isochorismate (R01717, EC 5.4.4.2). Catalysed by isochorismate synthase: APECO78_06545; menaquinone-specific isochorismate synthase: APECO78_15150.
2) Isochorismate <=> 2-Succinyl-5-enolpyruvyl-6-hydroxy-3-cyclohexene-1-carboxylate. Isochorismate + 2-Oxoglutarate <=> 2-Succinyl-5-enolpyruvyl-6-hydroxy-3-cyclohexene-1-carboxylate + CO2 (R08165, EC 2.2.1.9). Catalysed by 2-succinyl-5-enolpyruvyl-6-hydroxy-3-cyclohexene-1-carboxylate synthase: APECO78_15145.
3) 2-Succinyl-5-enolpyruvyl-6-hydroxy-3-cyclohexene-1-carboxylate <=> (1R,6R)-6-Hydroxy-2-succinylcyclohexa-2,4-diene-1-carboxylate. 2-Succinyl-5-enolpyruvyl-6-hydroxy-3-cyclohexene-1-carboxylate <=> (1R,6R)-6-Hydroxy-2-succinylcyclohexa-2,4-diene-1-carboxylate + Pyruvate (R08166, EC 4.2.99.20). Catalysed by 2-succinyl-6-hydroxy-2,4-cyclohexadiene-1-carboxylate synthase: APECO78_15140.
4) (1R,6R)-6-Hydroxy-2-succinylcyclohexa-2,4-diene-1-carboxylate <=> 2-Succinylbenzoate. 2-Succinylbenzoate + H2O <=> (1R,6R)-6-Hydroxy-2-succinylcyclohexa-2,4-diene-1-carboxylate (R04031, EC 4.2.1.113). Catalysed by o-succinylbenzoate synthase: APECO78_15130.
5) 2-Succinylbenzoate <=> 2-Succinylbenzoyl-CoA. ATP + 2-Succinylbenzoate + CoA <=> AMP + Diphosphate + 2-Succinylbenzoyl-CoA (R04030, EC 6.2.1.26). Catalysed by o-succinylbenzoate---CoA ligase: APECO78_15125.
6) 2-Succinylbenzoyl-CoA <=> 1,4-Dihydroxy-2-naphthoyl-CoA. 2-Succinylbenzoyl-CoA <=> 1,4-Dihydroxy-2-naphthoyl-CoA + H2O (R07263, EC 4.1.3.36). Catalysed by naphthoate synthase: APECO78_15135.
7) 1,4-Dihydroxy-2-naphthoyl-CoA <=> 1,4-Dihydroxy-2-naphthoate. 1,4-Dihydroxy-2-naphthoyl-CoA + H2O <=> 1,4-Dihydroxy-2-naphthoate + CoA (R07262, EC 3.1.2.28). Catalysed by 1,4-dihydroxy-2-naphthoyl-CoA hydrolase: APECO78_12250.
8) 1,4-Dihydroxy-2-naphthoate + all-trans-Polyprenyl diphosphate <=> Demethylmenaquinol. all-trans-Polyprenyl diphosphate + 1,4-Dihydroxy-2-naphthoate <=> Demethylmenaquinol + Diphosphate + CO2 (R10757, EC 2.5.1.74). Catalysed by 1,4-dihydroxy-2-naphthoate polyprenyltransferase: APECO78_00405.
9) Demethylmenaquinol <=> Menaquinol. Demethylmenaquinol + S-Adenosyl-L-methionine <=> Menaquinol + S-Adenosyl-L-homocysteine (R09736, EC 2.1.1.163). Catalysed by demethylmenaquinone methyltransferase / 2-methoxy-6-polyprenyl-1,4-benzoquinol methylase: ubiE (APECO78_22995).

Ubiquinone biosynthesis, prokaryotes, chorismate (+ polyprenyl-PP) => ubiquinol (module M00117, complete in this genome):
1) Chorismate <=> 4-Hydroxybenzoate. 4-Hydroxybenzoate + Pyruvate <=> Chorismate (R01302, EC 4.1.3.40). Catalysed by chorismate lyase: ubiC (APECO78_01015).
2) 4-Hydroxybenzoate + all-trans-Polyprenyl diphosphate <=> 4-Hydroxy-3-polyprenylbenzoate. all-trans-Polyprenyl diphosphate + 4-Hydroxybenzoate <=> 4-Hydroxy-3-polyprenylbenzoate + Diphosphate (R05000, EC 2.5.1.39). Catalysed by 4-hydroxybenzoate polyprenyltransferase: ubiA (APECO78_01020).
3) 4-Hydroxy-3-polyprenylbenzoate <=> 2-Polyprenylphenol. 2-Polyprenylphenol + CO2 <=> 4-Hydroxy-3-polyprenylbenzoate (R04985, EC 4.1.1.98). Catalysed by 4-hydroxy-3-polyprenylbenzoate decarboxylase: APECO78_23035; flavin prenyltransferase: APECO78_15375.
4) 2-Polyprenylphenol <=> 2-Polyprenyl-6-hydroxyphenol. 2-Polyprenylphenol + NADPH + H+ + Oxygen <=> 2-Polyprenyl-6-hydroxyphenol + NADP+ + H2O (R08768, EC 1.14.13.240). Catalysed by 2-polyprenylphenol 6-hydroxylase: APECO78_18245.
5) 2-Polyprenyl-6-hydroxyphenol <=> 2-Polyprenyl-6-methoxyphenol. 2-Polyprenyl-6-hydroxyphenol + S-Adenosyl-L-methionine <=> 2-Polyprenyl-6-methoxyphenol + S-Adenosyl-L-homocysteine (R08769, EC 2.1.1.222). Catalysed by 2-polyprenyl-6-hydroxyphenyl methylase / 3-demethylubiquinone-9 3-methyltransferase: APECO78_14990.
6) 2-Polyprenyl-6-methoxyphenol <=> 2-Methoxy-6-all-trans-polyprenyl-1,4-benzoquinol. 2-Polyprenyl-6-methoxyphenol + Oxygen <=> 2-Methoxy-6-all-trans-polyprenyl-1,4-benzoquinol + H2O (R12658, EC 1.14.13.-). Catalysed by 2-octaprenyl-6-methoxyphenol hydroxylase: APECO78_18250.
7) 2-Methoxy-6-all-trans-polyprenyl-1,4-benzoquinol <=> 5-Methoxy-2-methyl-3-(all-trans-polyprenyl)benzene-1,4-diol. S-Adenosyl-L-methionine + 2-Methoxy-6-all-trans-polyprenyl-1,4-benzoquinol <=> S-Adenosyl-L-homocysteine + 5-Methoxy-2-methyl-3-(all-trans-polyprenyl)benzene-1,4-diol (R09737, EC 2.1.1.201). Catalysed by demethylmenaquinone methyltransferase / 2-methoxy-6-polyprenyl-1,4-benzoquinol methylase: ubiE.
8) 5-Methoxy-2-methyl-3-(all-trans-polyprenyl)benzene-1,4-diol <=> 3-Demethylubiquinol. 5-Methoxy-2-methyl-3-(all-trans-polyprenyl)benzene-1,4-diol + Reduced acceptor + Oxygen <=> 3-Demethylubiquinol + Acceptor + H2O (R12067, EC 1.14.99.60). Catalysed by 3-demethoxyubiquinol 3-hydroxylase: APECO78_06900.
9) 3-Demethylubiquinol <=> Ubiquinol. S-Adenosyl-L-methionine + 3-Demethylubiquinol <=> S-Adenosyl-L-homocysteine + Ubiquinol (R12657, EC 2.1.1.64). Catalysed by 2-polyprenyl-6-hydroxyphenyl methylase / 3-demethylubiquinone-9 3-methyltransferase: APECO78_14990.

C5 isoprenoid biosynthesis, non-mevalonate pathway (module M00096, complete in this genome):
1) D-Glyceraldehyde 3-phosphate + Pyruvate <=> 1-Deoxy-D-xylulose 5-phosphate. Pyruvate + D-Glyceraldehyde 3-phosphate <=> 1-Deoxy-D-xylulose 5-phosphate + CO2 (R05636, EC 2.2.1.7). Catalysed by 1-deoxy-D-xylulose-5-phosphate synthase: APECO78_05610.
2) 1-Deoxy-D-xylulose 5-phosphate <=> 2-C-Methyl-D-erythritol 4-phosphate. 2-C-Methyl-D-erythritol 4-phosphate + NADP+ <=> 1-Deoxy-D-xylulose 5-phosphate + NADPH + H+ (R05688, EC 1.1.1.267). Catalysed by 1-deoxy-D-xylulose-5-phosphate reductoisomerase: APECO78_04295.
3) 2-C-Methyl-D-erythritol 4-phosphate <=> 4-(Cytidine 5'-diphospho)-2-C-methyl-D-erythritol. 2-C-Methyl-D-erythritol 4-phosphate + CTP <=> 4-(Cytidine 5'-diphospho)-2-C-methyl-D-erythritol + Diphosphate (R05633, EC 2.7.7.60). Catalysed by 2-C-methyl-D-erythritol 4-phosphate cytidylyltransferase: ispD (APECO78_17325).
4) 4-(Cytidine 5'-diphospho)-2-C-methyl-D-erythritol <=> 2-Phospho-4-(cytidine 5'-diphospho)-2-C-methyl-D-erythritol. 4-(Cytidine 5'-diphospho)-2-C-methyl-D-erythritol + ATP <=> 2-Phospho-4-(cytidine 5'-diphospho)-2-C-methyl-D-erythritol + ADP (R05634, EC 2.7.1.148). Catalysed by 4-diphosphocytidyl-2-C-methyl-D-erythritol kinase: ipk (APECO78_09915).
5) 2-Phospho-4-(cytidine 5'-diphospho)-2-C-methyl-D-erythritol <=> 2-C-Methyl-D-erythritol 2,4-cyclodiphosphate. 2-Phospho-4-(cytidine 5'-diphospho)-2-C-methyl-D-erythritol <=> 2-C-Methyl-D-erythritol 2,4-cyclodiphosphate + CMP (R05637, EC 4.6.1.12). Catalysed by 2-C-methyl-D-erythritol 2,4-cyclodiphosphate synthase: APECO78_17320.
6) 2-C-Methyl-D-erythritol 2,4-cyclodiphosphate <=> 1-Hydroxy-2-methyl-2-butenyl 4-diphosphate. 2-C-Methyl-D-erythritol 2,4-cyclodiphosphate + 2 Reduced ferredoxin <=> 1-Hydroxy-2-methyl-2-butenyl 4-diphosphate + H2O + 2 Oxidized ferredoxin (R08689, EC 1.17.7.1). Catalysed by (E)-4-hydroxy-3-methylbut-2-enyl-diphosphate synthase: APECO78_16305. Alternatively: 1-Hydroxy-2-methyl-2-butenyl 4-diphosphate + H2O + Oxidized flavodoxin <=> 2-C-Methyl-D-erythritol 2,4-cyclodiphosphate + Reduced flavodoxin (R10859, EC 1.17.7.3). Catalysed by (E)-4-hydroxy-3-methylbut-2-enyl-diphosphate synthase: APECO78_16305.
7) 1-Hydroxy-2-methyl-2-butenyl 4-diphosphate <=> Isopentenyl diphosphate. 1-Hydroxy-2-methyl-2-butenyl 4-diphosphate + 2 Reduced ferredoxin + 2 H+ <=> Isopentenyl diphosphate + 2 Oxidized ferredoxin + H2O (R05884, EC 1.17.7.4). Catalysed by 4-hydroxy-3-methylbut-2-en-1-yl diphosphate reductase: ispH (APECO78_03605).
8) Isopentenyl diphosphate <=> Dimethylallyl diphosphate (R01123, EC 5.3.3.2). Catalysed by isopentenyl-diphosphate Delta-isomerase: APECO78_18160.

Siroheme biosynthesis, glutamyl-tRNA => siroheme (module M00846, complete in this genome):
1) L-Glutamyl-tRNA(Glu) <=> (S)-4-Amino-5-oxopentanoate. Reaction R04109 (hemA), as in step 2 of module M00121.
2) (S)-4-Amino-5-oxopentanoate <=> 5-Aminolevulinate. Reaction R02272 (APECO78_04210), as in step 3 of module M00121.
3) 5-Aminolevulinate <=> Porphobilinogen. Reaction R00036 (APECO78_05350), as in step 4 of module M00121.
4) Porphobilinogen <=> Hydroxymethylbilane. Reaction R00084 (hemC), as in step 5 of module M00121.
5) Hydroxymethylbilane <=> Uroporphyrinogen III. Reaction R03165 (hemD), as in step 6 of module M00121.
6) Uroporphyrinogen III <=> Precorrin 2. 2 S-Adenosyl-L-methionine + Uroporphyrinogen III <=> 2 S-Adenosyl-L-homocysteine + Precorrin 2 (R03194, EC 2.1.1.107). Catalysed by uroporphyrin-III C-methyltransferase / precorrin-2 dehydrogenase / sirohydrochlorin ferrochelatase: APECO78_20635; uroporphyrin-III C-methyltransferase: APECO78_22845.
7) Precorrin 2 <=> Sirohydrochlorin. Precorrin 2 + NAD+ <=> Sirohydrochlorin + NADH + H+ (R03947, EC 1.3.1.76). Catalysed by uroporphyrin-III C-methyltransferase / precorrin-2 dehydrogenase / sirohydrochlorin ferrochelatase: APECO78_20635.
8) Sirohydrochlorin <=> Siroheme. Siroheme + 2 H+ <=> Fe2+ + Sirohydrochlorin (R02864, EC 4.99.1.4). Catalysed by uroporphyrin-III C-methyltransferase / precorrin-2 dehydrogenase / sirohydrochlorin ferrochelatase: APECO78_20635.

Ubiquinone biosynthesis, O2-independent, prokaryotes, chorismate (+ polyprenyl-PP) => ubiquinol (module M00989, complete in this genome):
1) Chorismate <=> 4-Hydroxybenzoate. Reaction R01302 (ubiC), as in step 1 of module M00117.
2) 4-Hydroxybenzoate + all-trans-Polyprenyl diphosphate <=> 4-Hydroxy-3-polyprenylbenzoate. Reaction R05000 (ubiA), as in step 2 of module M00117.
3) 4-Hydroxy-3-polyprenylbenzoate <=> 2-Polyprenylphenol. Reaction R04985 (APECO78_23035, APECO78_15375), as in step 3 of module M00117.
4) 2-Polyprenylphenol <=> 2-Polyprenyl-6-hydroxyphenol. 2-Polyprenylphenol + Prephenate + Acceptor <=> 2-Polyprenyl-6-hydroxyphenol + Phenylpyruvate + CO2 + Reduced acceptor (R13439, EC 1.97.1.15). Catalysed by 2-(all-trans-polyprenyl)phenol 6-hydroxylase (prephenate) UbiU: APECO78_19635; 2-(all-trans-polyprenyl)phenol 6-hydroxylase (prephenate) UbiV: APECO78_19640.
5) 2-Polyprenyl-6-hydroxyphenol <=> 2-Polyprenyl-6-methoxyphenol. Reaction R08769 (APECO78_14990), as in step 5 of module M00117.
6) 2-Polyprenyl-6-methoxyphenol <=> 2-Methoxy-6-all-trans-polyprenyl-1,4-benzoquinol. 2-Polyprenyl-6-methoxyphenol + Prephenate + Acceptor <=> 2-Methoxy-6-all-trans-polyprenyl-1,4-benzoquinol + Phenylpyruvate + CO2 + Reduced acceptor (R13440, EC 1.97.1.15). Catalysed by 2-(all-trans-polyprenyl)phenol 6-hydroxylase (prephenate) UbiU: APECO78_19635; 2-(all-trans-polyprenyl)phenol 6-hydroxylase (prephenate) UbiV: APECO78_19640.
7) 2-Methoxy-6-all-trans-polyprenyl-1,4-benzoquinol <=> 5-Methoxy-2-methyl-3-(all-trans-polyprenyl)benzene-1,4-diol. Reaction R09737 (ubiE), as in step 7 of module M00117.
8) 5-Methoxy-2-methyl-3-(all-trans-polyprenyl)benzene-1,4-diol <=> 3-Demethylubiquinol. 5-Methoxy-2-methyl-3-(all-trans-polyprenyl)benzene-1,4-diol + Prephenate + Acceptor <=> 3-Demethylubiquinol + Phenylpyruvate + CO2 + Reduced acceptor (R13441, EC 1.97.1.15). Catalysed by 2-(all-trans-polyprenyl)phenol 6-hydroxylase (prephenate) UbiU: APECO78_19635; 2-(all-trans-polyprenyl)phenol 6-hydroxylase (prephenate) UbiV: APECO78_19640.
9) 3-Demethylubiquinol <=> Ubiquinol. Reaction R12657 (APECO78_14990), as in step 9 of module M00117.

Shikimate pathway, phosphoenolpyruvate + erythrose-4P => chorismate (module M00022, complete in this genome):
1) Phosphoenolpyruvate + D-Erythrose 4-phosphate <=> 2-Dehydro-3-deoxy-D-arabino-heptonate 7-phosphate. Phosphoenolpyruvate + D-Erythrose 4-phosphate + H2O <=> 2-Dehydro-3-deoxy-D-arabino-heptonate 7-phosphate + Orthophosphate (R01826, EC 2.5.1.54). Catalysed by 3-deoxy-7-phosphoheptulonate synthase: APECO78_07265, APECO78_12345, APECO78_16725.
2) 2-Dehydro-3-deoxy-D-arabino-heptonate 7-phosphate <=> 3-Dehydroquinate. 2-Dehydro-3-deoxy-D-arabino-heptonate 7-phosphate <=> 3-Dehydroquinate + Orthophosphate (R03083, EC 4.2.3.4). Catalysed by 3-dehydroquinate synthase: APECO78_20735.
3) 3-Dehydroquinate <=> 3-Dehydroshikimate. 3-Dehydroquinate <=> 3-Dehydroshikimate + H2O (R03084, EC 4.2.1.10). Catalysed by 3-dehydroquinate dehydratase I: aroD (APECO78_12285).
4) 3-Dehydroshikimate <=> Shikimate. Shikimate + NADP+ <=> 3-Dehydroshikimate + NADPH + H+ (R02413, EC 1.1.1.25, 1.1.1.282). Catalysed by shikimate dehydrogenase: APECO78_20195; quinate/shikimate dehydrogenase: APECO78_12280.
5) Shikimate <=> Shikimate 3-phosphate. ATP + Shikimate <=> ADP + Shikimate 3-phosphate (R02412, EC 2.7.1.71). Catalysed by shikimate kinase: APECO78_05445, aroK (APECO78_20740).
6) Shikimate 3-phosphate <=> 5-O-(1-Carboxyvinyl)-3-phosphoshikimate. Phosphoenolpyruvate + Shikimate 3-phosphate <=> Orthophosphate + 5-O-(1-Carboxyvinyl)-3-phosphoshikimate (R03460, EC 2.5.1.19). Catalysed by 3-phosphoshikimate 1-carboxyvinyltransferase: APECO78_08520.
7) 5-O-(1-Carboxyvinyl)-3-phosphoshikimate <=> Chorismate. 5-O-(1-Carboxyvinyl)-3-phosphoshikimate <=> Chorismate + Orthophosphate (R01714, EC 4.2.3.5). Catalysed by chorismate synthase: APECO78_15465.

Tryptophan biosynthesis, chorismate => tryptophan (module M00023, complete in this genome):
1) Chorismate <=> Anthranilate. Chorismate + Ammonia <=> Anthranilate + Pyruvate + H2O (R00985, EC 4.1.3.27). Catalysed by anthranilate synthase component I: APECO78_10185; anthranilate synthase/phosphoribosyltransferase: APECO78_10180. Alternatively: Chorismate + L-Glutamine <=> Anthranilate + Pyruvate + L-Glutamate (R00986, EC 4.1.3.27). Catalysed by anthranilate synthase component I: APECO78_10185; anthranilate synthase/phosphoribosyltransferase: APECO78_10180.
2) Anthranilate <=> N-(5-Phospho-D-ribosyl)anthranilate. N-(5-Phospho-D-ribosyl)anthranilate + Diphosphate <=> Anthranilate + 5-Phospho-alpha-D-ribose 1-diphosphate (R01073, EC 2.4.2.18). Catalysed by anthranilate synthase/phosphoribosyltransferase: APECO78_10180.
3) N-(5-Phospho-D-ribosyl)anthranilate <=> 1-(2-Carboxyphenylamino)-1-deoxy-D-ribulose 5-phosphate (R03509, EC 5.3.1.24). Catalysed by indole-3-glycerol phosphate synthase / phosphoribosylanthranilate isomerase: APECO78_10175.
4) 1-(2-Carboxyphenylamino)-1-deoxy-D-ribulose 5-phosphate <=> Indoleglycerol phosphate. 1-(2-Carboxyphenylamino)-1-deoxy-D-ribulose 5-phosphate <=> Indoleglycerol phosphate + CO2 + H2O (R03508, EC 4.1.1.48). Catalysed by indole-3-glycerol phosphate synthase / phosphoribosylanthranilate isomerase: APECO78_10175.
5) Indoleglycerol phosphate <=> L-Tryptophan. L-Serine + Indoleglycerol phosphate <=> L-Tryptophan + D-Glyceraldehyde 3-phosphate + H2O (R02722, EC 4.2.1.20). Catalysed by tryptophan synthase alpha chain: trpA (APECO78_10165); tryptophan synthase beta chain: APECO78_10170.

Glyoxylate cycle (module M00012, complete in this genome):
1) Acetyl-CoA + Oxaloacetate <=> Citrate. Citrate + CoA <=> Acetyl-CoA + H2O + Oxaloacetate (R00351, EC 2.3.3.1, 2.3.3.5). Catalysed by citrate synthase: APECO78_07125; 2-methylcitrate synthase: APECO78_05185.
2) Citrate <=> cis-Aconitate. Citrate <=> cis-Aconitate + H2O (R01325, EC 4.2.1.3). Catalysed by aconitate hydratase: APECO78_07350, APECO78_10250; aconitate hydratase 2 / 2-methylisocitrate dehydratase: APECO78_04030.
3) cis-Aconitate <=> Isocitrate. Isocitrate <=> cis-Aconitate + H2O (R01900, EC 4.2.1.3). Catalysed by aconitate hydratase: APECO78_07350, APECO78_10250; aconitate hydratase 2 / 2-methylisocitrate dehydratase: APECO78_04030.
4) Isocitrate <=> Glyoxylate. Isocitrate <=> Succinate + Glyoxylate (R00479, EC 4.1.3.1). Catalysed by isocitrate/methylisocitrate lyase: APECO78_00820.
5) Acetyl-CoA + Glyoxylate <=> (S)-Malate. (S)-Malate + CoA <=> Acetyl-CoA + H2O + Glyoxylate (R00472, EC 2.3.3.9). Catalysed by malate synthase: APECO78_00815, APECO78_18635.
6) (S)-Malate <=> Oxaloacetate. (S)-Malate + NAD+ <=> Oxaloacetate + NADH + H+ (R00342, EC 1.1.1.37). Catalysed by malate dehydrogenase: APECO78_19995.

Threonine biosynthesis, aspartate => homoserine => threonine (module M00018, complete in this genome):
1) L-Aspartate <=> 4-Phospho-L-aspartate. ATP + L-Aspartate <=> ADP + 4-Phospho-L-aspartate (R00480, EC 2.7.2.4). Catalysed by aspartate kinase: APECO78_00920; bifunctional aspartokinase / homoserine dehydrogenase 1: APECO78_03465; bifunctional aspartokinase / homoserine dehydrogenase 2: metL (APECO78_00485).
2) 4-Phospho-L-aspartate <=> L-Aspartate 4-semialdehyde. L-Aspartate 4-semialdehyde + Orthophosphate + NADP+ <=> 4-Phospho-L-aspartate + NADPH + H+ (R02291, EC 1.2.1.11). Catalysed by aspartate-semialdehyde dehydrogenase: APECO78_20960.
3) L-Aspartate 4-semialdehyde <=> L-Homoserine. L-Homoserine + NAD+ <=> L-Aspartate 4-semialdehyde + NADH + H+ (R01773, EC 1.1.1.3). Catalysed by bifunctional aspartokinase / homoserine dehydrogenase 1: APECO78_03465; bifunctional aspartokinase / homoserine dehydrogenase 2: metL. Alternatively: L-Homoserine + NADP+ <=> L-Aspartate 4-semialdehyde + NADPH + H+ (R01775, EC 1.1.1.3). Catalysed by bifunctional aspartokinase / homoserine dehydrogenase 1: APECO78_03465; bifunctional aspartokinase / homoserine dehydrogenase 2: metL.
4) L-Homoserine <=> O-Phospho-L-homoserine. ATP + L-Homoserine <=> ADP + O-Phospho-L-homoserine (R01771, EC 2.7.1.39). Catalysed by homoserine kinase: APECO78_03470.
5) O-Phospho-L-homoserine <=> L-Threonine. O-Phospho-L-homoserine + H2O <=> L-Threonine + Orthophosphate (R01466, EC 4.2.3.1). Catalysed by threonine synthase: APECO78_03475.

Pantothenate biosynthesis, valine/L-aspartate => pantothenate (module M00119, complete in this genome):
1) L-Valine <=> 3-Methyl-2-oxobutanoic acid. Reaction R01214 (APECO78_22695), as in step 5 of module M00019.
2) 3-Methyl-2-oxobutanoic acid <=> 2-Dehydropantoate. 5,10-Methylenetetrahydrofolate + 3-Methyl-2-oxobutanoic acid + H2O <=> Tetrahydrofolate + 2-Dehydropantoate (R01226, EC 2.1.2.11). Catalysed by 3-methyl-2-oxobutanoate hydroxymethyltransferase: panB (APECO78_04110).
3) 2-Dehydropantoate <=> (R)-Pantoate. (R)-Pantoate + NADP+ <=> 2-Dehydropantoate + NADPH + H+ (R02472, EC 1.1.1.169). Catalysed by 2-dehydropantoate 2-reductase: APECO78_05635.
